# Oxidative phosphorylation - Shewanella baltica OS117
KEGG pathway sbs00190
Organism: Shewanella baltica OS117 (Prokaryotes > Bacteria > other Gammaproteobacteria > Shewanella)
Projected from a reference pathway through KEGG orthologs, so not all of it need apply to this organism.
Only part of this genome's gene assignments is listed here.
Class: Metabolism > Energy metabolism

Reactions
* Succinate + Quinone => Fumarate + Hydroquinone. Quinone + Succinate <=> Hydroquinone + Fumarate (R02164, EC 1.3.5.1). Catalysed by succinate dehydrogenase flavoprotein subunit: Sbal117_3904, Sbal117_4094; succinate dehydrogenase flavoprotein subunit: Sbal117_2654; succinate dehydrogenase iron-sulfur subunit: Sbal117_2653; succinate dehydrogenase cytochrome b subunit: Sbal117_2656; succinate dehydrogenase membrane anchor subunit: Sbal117_2655; succinate dehydrogenase iron-sulfur subunit: Sbal117_3905, Sbal117_4093; succinate dehydrogenase subunit C: Sbal117_3903, Sbal117_4095, Sbal117_4096.

Other genes on the map
* Sbal117_2324: cytochrome c oxidase, cbb3-type, subunit I [K00404; EC 7.1.1.9]
* Sbal117_2325: cytochrome c oxidase, cbb3-type, subunit II [K00405]
* Sbal117_2327: cytochrome c oxidase, cbb3-type, subunit III [K00406]
* Sbal117_2326: Cbb3-type cytochrome oxidase component [K00407]
* Sbal117_0664: ubiquinol-cytochrome c reductase, iron-sulfur subunit [K00411; EC 7.1.1.8]
* Sbal117_0665: Cytochrome b/b6 domain protein [K00412]
* Sbal117_0666: cytochrome c1 [K00413]
* Sbal117_3117: cyd operon protein YbgT [K00424; EC 7.1.1.7]
* Sbal117_1013: cytochrome bd ubiquinol oxidase subunit I [K00425; EC 7.1.1.7]
* Sbal117_3119: cytochrome bd ubiquinol oxidase subunit I [K00425; EC 7.1.1.7]
* Sbal117_1012: cytochrome d ubiquinol oxidase, subunit II [K00426; EC 7.1.1.7]
* Sbal117_3118: cytochrome d ubiquinol oxidase, subunit II [K00426; EC 7.1.1.7]
* Sbal117_1951: Polyphosphate kinase [K00937; EC 2.7.4.1]
* Sbal117_4534: ATP synthase subunit a [K02108]
* Sbal117_4533: ATP synthase subunit c [K02110]
* Sbal117_4530: ATP synthase subunit alpha [K02111; EC 7.1.2.2, 7.2.2.1]
* Sbal117_4528: ATP synthase subunit beta [K02112; EC 7.1.2.2, 7.2.2.1]
* Sbal117_4529: ATP synthase gamma chain [K02115]
* Sbal117_0162: Protoheme IX farnesyltransferase [K02257; EC 2.5.1.141]
* Sbal117_0245: Protoheme IX farnesyltransferase [K02257; EC 2.5.1.141]
* Sbal117_0246: cytochrome oxidase assembly [K02259; EC 1.17.99.9]
* Sbal117_0252: cytochrome c oxidase, subunit I [K02274; EC 7.1.1.9]
* Sbal117_0253: cytochrome c oxidase, subunit II [K02275; EC 7.1.1.9]
* Sbal117_0250: cytochrome c oxidase subunit III [K02276; EC 7.1.1.9]
* Sbal117_0166: ubiquinol oxidase, subunit II [K02297; EC 7.1.1.3]
* Sbal117_0165: cytochrome o ubiquinol oxidase, subunit I [K02298; EC 7.1.1.3]
* Sbal117_0163: cytochrome o ubiquinol oxidase subunit IV [K02300]
* Sbal117_1173: NADH dehydrogenase [K03885; EC 1.6.5.9]
* Sbal117_4044: Inorganic diphosphatase [K15986; EC 3.6.1.1]

Modules complete in this genome
* Cytochrome c oxidase, cbb3-type (M00156)
* Cytochrome bd ubiquinol oxidase (M00153)
* Succinate dehydrogenase, prokaryotes (M00149)
* Cytochrome bc1 complex respiratory unit (M00151)
* Cytochrome c oxidase, prokaryotes (M00155)
* F-type ATPase, prokaryotes and chloroplasts (M00157)
